Cardiolipin Biosynthesis CL(16:0/i-16:0/17:0/23:0) (SMP0513166)

Organism: Mus musculus
Category: Metabolite Pathway / Metabolic

Summary:
Cardiolipin (CL) is an important component of the inner mitochondrial membrane where it constitutes about 20% of the total lipid composition. It is essential for the optimal function of numerous enzymes that are involved in mitochondrial energy metabolism (Wikipedia). Cardiolipin biosynthesis occurs mainly in the mitochondria, but there also exists an alternative synthesis route for CDP-diacylglycerol that takes place in the endoplasmic reticulum. This second route may supplement this pathway. All membrane-localized enzymes are coloured dark green in the image. First, dihydroxyacetone phosphate (or glycerone phosphate) from glycolysis is used by the cytosolic enzyme glycerol-3-phosphate dehydrogenase [NAD(+)] to synthesize sn-glycerol 3-phosphate. Second, the mitochondrial outer membrane enzyme glycerol-3-phosphate acyltransferase esterifies an acyl-group to the sn-1 position of sn-glycerol 3-phosphate to form 1-acyl-sn-glycerol 3-phosphate (lysophosphatidic acid or LPA). Third, the enzyme 1-acyl-sn-glycerol-3-phosphate acyltransferase converts LPA into phosphatidic acid (PA or 1,2-diacyl-sn-glycerol 3-phosphate) by esterifying an acyl-group to the sn-2 position of the glycerol backbone. PA is then transferred to the inner mitochondrial membrane to continue cardiolipin synthesis. Fourth, magnesium-dependent phosphatidate cytidylyltransferase catalyzes the conversion of PA into CDP-diacylglycerol. Fifth, CDP-diacylglycerol--glycerol-3-phosphate 3-phosphatidyltransferase synthesizes phosphatidylglycerophosphate (PGP). Sixth, phosphatidylglycerophosphatase and protein-tyrosine phosphatase dephosphorylates PGP to form phosphatidylglycerol (PG). Last, cardiolipin synthase catalyzes the synthesis of cardiolipin by transferring a phosphatidyl group from a second CDP-diacylglycerol to PG. It requires a divalent metal cation cofactor.

Reactions among these elements:
1. Dihydroxyacetone phosphate + NADH => Glycerol 3-phosphate + NAD; catalysed by Glycerol-3-phosphate dehydrogenase [NAD(+)], cytoplasmic (Gpd1)

Proteins:
Glycerol-3-phosphate dehydrogenase [NAD(+)], cytoplasmic (Gpd1, P13707); Glycerol-3-phosphate dehydrogenase [NAD(+)], cytoplasmic (Gpd1, Q5DTS5); 1-Acyl-sn-glycerol-3-phosphate acyltransferase epsilon (Agpat5, Q9D1E8); 1-acyl-sn-glycerol-3-phosphate acyltransferase epsilon (Agpat5, Q8CGN6); Phosphatidate cytidylyltransferase 2 (Cds2, Q99L43); Phosphatidate cytidylyltransferase 2 (Cds2, Q6NSU1); CDP-diacylglycerol--glycerol-3-phosphate 3-phosphatidyltransferase, mitochondrial (Pgs1, Q8BHF7); CDP-diacylglycerol--glycerol-3-phosphate 3-phosphatidyltransferase, mitochondrial (Pgs1, Q8R4R7); Phosphatidylglycerophosphatase and protein-tyrosine phosphatase 1 (Ptpmt1, Q66GT5); Phosphatidylglycerophosphatase and protein-tyrosine phosphatase 1 (Ptpmt1, Q9D622); Glycerol-3-phosphate acyltransferase; Cardiolipin synthase

Genes in the diagram:
Gpam, Crls1

Metabolites:
Coenzyme A; Cytidine monophosphate; Cytidine triphosphate; Dihydroxyacetone phosphate; Glycerol 3-phosphate; Hydrogen Ion; Isohexadecanoyl-CoA; LysoPA(16:0/0:0); NAD; NADH; PG(16:0/16:0); Phosphate; Pyrophosphate; Water

References:
PMID 3027100, PMID 3755721, PMID 3015943, PMID 1721057, PMID 16682971, PMID 16141072